Urea cycle in Pseudomonas putida B001
Subsystem of AGORA2 Pseudomonas putida B001, a genome-scale metabolic model of Pseudomonas putida B001, version 2.01. It holds 7 reactions and 10 genes.
Reactions are grouped by the subsystem they have in other AGORA2 strains.

reaction | equation | compartment | EC | gene rule | PMID
N-acetylglutamate synthase | Acetyl-CoA + L-glutamate => N-acetyl-L-glutamate(2-) + CoA + H+ | cytoplasm | 2.3.1.1 | 1048261.3.1712_19_1.peg or 1048261.3.1712_19_1.peg or 1048261.3.3613_1.peg | -
Acetylornithine deacetylase, reversible | N(2)-acetyl-L-ornithine + H2O <=> Acetate + Ornithine | cytoplasm | 3.5.1.14, 3.5.1.16 | 1048261.3.1445.peg or 1048261.3.2578_14.peg or 1048261.3.3211_14.peg or 1048261.3.4251_10.peg or 1048261.3.469_14.peg | -
ornithine carbamoyltransferase | Carbamoyl phosphate + Ornithine <=> L-citrulline + H+ + phosphate | cytoplasm | 2.1.3.3 | 1048261.3.2945_21.peg or 1048261.3.577_21.peg | -
Ornithine Decarboxylase | H+ + Ornithine => CO2 + Putrescine | cytoplasm | 4.1.1.17 | - | -
Spermidine Synthase | S-Adenosylmethioninamine + Putrescine => 5-Methylthioadenosine + H+ + Spermidine | cytoplasm | 2.5.1.16 | - | -
N-acetyl-g-glutamyl-phosphate reductase | 2-acetamido-5-oxopentanoate + NADP+ + phosphate <=> N-acetyl-L-gamma-glutamyl phosphate(3-) + H+ + NADPH | cytoplasm | 1.2.1.38 | 1048261.3.731.peg | -
L-Glutamate 5-Semialdehyde Dehydratase (Spontaneous) | L-Glutamate 5-semialdehyde => 1-Pyrroline-5-carboxylate + H2O + H+ | cytoplasm | - | - | -